One subsystem of AGORA 1.03 Escherichia coli O157:H7 str. Sakai, a genome-scale metabolic model of Escherichia coli O157:H7 str. Sakai: 5 reactions and 3 genes.

1. Propanoate:CoA ligase (AMP-forming) irreversible
   ATP + proton + propionate -> Propinol adenylate + Diphosphate  (cytosol)
   Genes: 386585.9.peg.5277

2. Propinol Adenylate:Coa Ligase (AMP-Forming) Ec:6.2.1.17 Ec:6.2.1.1
   Propinol adenylate + Coenzyme A <-> AMP + proton + Propanoyl-CoA  (cytosol)
   Genes: 386585.9.peg.5277

3. ATP:(R)-Glycerate 3-Phosphotransferase Ec:2.7.1.31
   ATP + D-glycerate -> 3-Phospho-D-glycerate + ADP + proton  (cytosol)
   Genes: 386585.9.peg.683

4. Isocitrate:NADP+ Oxidoreductase (Decarboxylating) Ec:1.1.1.42
   Isocitrate + Nicotinamide adenine dinucleotide phosphate <-> oxalatosuccinate(3-) + proton + Nicotinamide adenine dinucleotide phosphate - reduced  (cytosol)
   Genes: 386585.9.peg.1708

5. Oxalosuccinate:NADP+ Oxidoreductase (Decarboxylating) Ec:1.1.1.42
   oxalatosuccinate(3-) + proton -> 2-Oxoglutarate + carbon dioxide  (cytosol)
   Genes: 386585.9.peg.1708

Subsystem: Unassigned